One subsystem of AGORA2 Enterococcus pallens DSM 15690, a genome-scale metabolic model of Enterococcus pallens DSM 15690, version 2.01: 3 reactions and 3 genes.

1. Coproporphyrinogen Oxidase (O2 Required), EC 1.3.3.3
   Coproporphyrinogen III + 2 proton + O2 => 2 Carbon dioxide + 2 Water + Protoporphyrinogen IX  (cytosol)
   Genes: RV10_RS01730

2. Hydroxymethylbilane Synthase, EC 2.5.1.61, 4.3.1.8
   Water + 4 Porphobilinogen => Hydroxymethylbilane + 4 Ammonium  (cytosol)
   Genes: RV10_RS10945

3. Uroporphyrinogen-Iii Synthase, EC 4.2.1.75
   Hydroxymethylbilane => Water + Uroporphyrinogen III  (cytosol)
   Genes: RV10_RS10950

Subsystem: Heme synthesis